# Cardiolipin Biosynthesis CL(14:0/a-17:0/21:0/24:0) (PW204468)

Organism: Homo sapiens
Category: Metabolic

## Summary
Cardiolipin (CL) is an important component of the inner mitochondrial membrane where it constitutes about 20% of the total lipid composition. It is essential for the optimal function of numerous enzymes that are involved in mitochondrial energy metabolism (Wikipedia). Cardiolipin biosynthesis occurs mainly in the mitochondria, but there also exists an alternative synthesis route for CDP-diacylglycerol that takes place in the endoplasmic reticulum. This second route may supplement this pathway. All membrane-localized enzymes are coloured dark green in the image. First, dihydroxyacetone phosphate (or glycerone phosphate) from glycolysis is used by the cytosolic enzyme glycerol-3-phosphate dehydrogenase [NAD(+)] to synthesize sn-glycerol 3-phosphate. Second, the mitochondrial outer membrane enzyme glycerol-3-phosphate acyltransferase esterifies an acyl-group to the sn-1 position of sn-glycerol 3-phosphate to form 1-acyl-sn-glycerol 3-phosphate (lysophosphatidic acid or LPA). Third, the enzyme 1-acyl-sn-glycerol-3-phosphate acyltransferase converts LPA into phosphatidic acid (PA or 1,2-diacyl-sn-glycerol 3-phosphate) by esterifying an acyl-group to the sn-2 position of the glycerol backbone. PA is then transferred to the inner mitochondrial membrane to continue cardiolipin synthesis. Fourth, magnesium-dependent phosphatidate cytidylyltransferase catalyzes the conversion of PA into CDP-diacylglycerol. Fifth, CDP-diacylglycerol--glycerol-3-phosphate 3-phosphatidyltransferase synthesizes phosphatidylglycerophosphate (PGP). Sixth, phosphatidylglycerophosphatase and protein-tyrosine phosphatase dephosphorylates PGP to form phosphatidylglycerol (PG). Last, cardiolipin synthase catalyzes the synthesis of cardiolipin by transferring a phosphatidyl group from a second CDP-diacylglycerol to PG. It requires a divalent metal cation cofactor.

## References
PMID 16678169, PMID 21173190, PMID 22409430, PMID 18238778, PMID 16460752